Entner-Doudoroff pathway II (non-phosphorylative) in an organism or community that the file does not name
Subsystem of filtered-Reactions.tbl (DriesClose/Validation-PaRMMoSaHN), a genome-scale metabolic model of an organism or community that the file does not name. It holds 12 reactions and 5 genes.

1. D-gluconate hydro-lyase (2-dehydro-3-deoxy-D-gluconate-forming), EC 4.2.1.140, 4.2.1.39
   GLCN => H2O + 2-keto-3-deoxygluconate  (cytosol)
   Genes: BPNJPA_09130

2. 3-Phospho-D-erythronate hydro-lyase, EC 4.2.1.11
   3-Phospho-D-erythronate <=> H2O + Phosphoenol-4-deoxy-3-tetrulosonate  (cytosol)
   Genes: BPNJPA_06610 or BPNJPA_13120

3. ATP:(R)-glycerate 2-phosphotransferase, EC 2.7.1.31
   ATP + Glycerate => H+ + ADP + 2-Phospho-D-glycerate  (cytosol)
   Genes: BPNJPA_07900

4. 2-phospho-D-glycerate hydro-lyase (phosphoenolpyruvate-forming), EC 4.2.1.11
   2-Phospho-D-glycerate <=> H2O + Phosphoenolpyruvate  (cytosol)
   Genes: BPNJPA_06610 or BPNJPA_13120

5. ATP:pyruvate 2-O-phosphotransferase, EC 2.7.1.40
   H+ + ADP + Phosphoenolpyruvate => Pyruvate + ATP  (cytosol)
   Genes: BPNJPA_08920

6. GTP:pyruvate 2-O-phosphotransferase, EC 2.7.1.40
   H+ + Phosphoenolpyruvate + GDP => Pyruvate + GTP  (cytosol)
   Genes: BPNJPA_08920

7. CTP:pyruvate 2-O-phosphotransferase, EC 2.7.1.40
   H+ + Phosphoenolpyruvate + CDP => Pyruvate + CTP  (cytosol)
   Genes: BPNJPA_08920

8. UTP:pyruvate 2-O-phosphotransferase, EC 2.7.1.40
   H+ + UDP + Phosphoenolpyruvate => Pyruvate + UTP  (cytosol)
   Genes: BPNJPA_08920

9. ITP:pyruvate 2-O-phosphotransferase, EC 2.7.1.40
   H+ + Phosphoenolpyruvate + IDP => Pyruvate + ITP  (cytosol)
   Genes: BPNJPA_08920

10. dATP:pyruvate 2-O-phosphotransferase, EC 2.7.1.40
   H+ + Phosphoenolpyruvate + dADP => Pyruvate + dATP  (cytosol)
   Genes: BPNJPA_08920

11. dGTP:pyruvate 2-O-phosphotransferase, EC 2.7.1.40
   H+ + Phosphoenolpyruvate + dGDP => Pyruvate + dGTP  (cytosol)
   Genes: BPNJPA_08920

12. NTP:pyruvate O2-phosphotransferase, EC 2.7.1.40
   H+ + Phosphoenolpyruvate + NDP => Pyruvate + NTP  (cytosol)
   Genes: BPNJPA_08920

Genes: BPNJPA_08920, BPNJPA_06610, BPNJPA_13120, BPNJPA_09130, BPNJPA_07900